Taurine and hypotaurine metabolism in Paracoccus denitrificans
Subsystem of Paracoccus_MinimalMedia_sMMO (Riemer1818/cattlelyst_models_2021), a genome-scale metabolic model of Paracoccus denitrificans. It holds 4 reactions and 7 genes.
The model file names no subsystems; reactions are grouped by the subsystem or pathway that their identifiers have in BiGG, VMH, KEGG or MetaCyc, so a group may be only a fragment of its pathway.

- ATP + Acetate ⇌ ADP + Acetylphosphate in the cytosol_0. ATP:acetate phosphotransferase (EC 2.7.2.1, 2.7.2.15), encoded by fig|266.10.peg.902.
- Phosphate + Acetyl-CoA ⇌ CoA + Acetylphosphate in the cytosol_0. acetyl CoA phosphate acetyltransferase (EC 2.3.1.8), encoded by fig|266.10.peg.3408 or fig|266.10.peg.1156 or fig|266.10.peg.189 or fig|266.10.peg.901.
- Phosphate + Sulfoacetaldehyde ⇌ Sulfite + Acetylphosphate in the cytosol_0. acetyl phosphate sulfite S acetyltransferase acyl phosphate hydrolysing 2 oxoethyl forming (EC 2.3.3.15), encoded by fig|266.10.peg.1894.
- L-Arginine + Taurine ⇌ Ornithine + Taurocyamine in the cytosol_0. L-arginine:taurine amidinotransferase (EC 2.1.4.1), encoded by fig|266.10.peg.2384.

Genes: fig|266.10.peg.902, fig|266.10.peg.2384, fig|266.10.peg.3408, fig|266.10.peg.1156, fig|266.10.peg.189, fig|266.10.peg.901, fig|266.10.peg.1894